Pathway: Biosynthesis of secondary metabolites - Mycoplasma iguanae
KEGG pathway migu01110
Organism: Mycoplasma iguanae (Prokaryotes > Bacteria > Mycoplasmatota > Mycoplasma)
The steps and any description are KEGG's general ones. This genome's genes are matched to them by orthology.
Only part of this genome's gene assignments is listed here.
Class: Pathway map

Reactions:
- L-Methionine <=> S-Adenosyl-L-methionine. Orthophosphate + Diphosphate + S-Adenosyl-L-methionine <=> ATP + L-Methionine + H2O (R00177, EC 2.5.1.6). Catalysed by S-adenosylmethionine synthetase: metK (NV226_02695).
- Pyruvate <=> Phosphoenolpyruvate. ATP + Pyruvate <=> ADP + Phosphoenolpyruvate (R00200, EC 2.7.1.40). Catalysed by pyruvate kinase: pyk (NV226_00935).
- Pyruvate <=> Acetyl-CoA. Pyruvate + CoA + NAD+ <=> Acetyl-CoA + CO2 + NADH + H+ (R00209, EC 1.2.1.104). Catalysed by pyruvate dehydrogenase E1 component subunit alpha: pdhA (NV226_02125); pyruvate dehydrogenase E2 component (dihydrolipoyllysine-residue acetyltransferase): NV226_02115.
- 2-Phospho-D-glycerate <=> Phosphoenolpyruvate. 2-Phospho-D-glycerate <=> Phosphoenolpyruvate + H2O (R00658, EC 4.2.1.11). Catalysed by enolase 1/2/3: eno (NV226_02030).
- 2-Phospho-D-glycerate <=> 3-Phospho-D-glycerate (R01518, EC 5.4.2.12). Catalysed by 2,3-bisphosphoglycerate-independent phosphoglycerate mutase: gpmI (NV226_01100).
- ATP + Glycerol <=> ADP + sn-Glycerol 3-phosphate (R00847, EC 2.7.1.30). Catalysed by glycerol kinase: glpK (NV226_02820).
- D-Fructose 6-phosphate <=> D-Fructose 1,6-bisphosphate. ATP + D-Fructose 6-phosphate <=> ADP + D-Fructose 1,6-bisphosphate (R00756, EC 2.7.1.11). Catalysed by 6-phosphofructokinase 1: pfkA (NV226_00690).
- D-Fructose 1,6-bisphosphate <=> Glycerone phosphate + D-Glyceraldehyde 3-phosphate (R01068, EC 4.1.2.13). Catalysed by fructose-bisphosphate aldolase, class II: fba (NV226_02870).
- D-Glyceraldehyde 3-phosphate <=> Glycerone phosphate (R01015, EC 5.3.1.1). Catalysed by triosephosphate isomerase (TIM): tpiA (NV226_01555).
- D-Glyceraldehyde 3-phosphate <=> 3-Phospho-D-glyceroyl phosphate. D-Glyceraldehyde 3-phosphate + Orthophosphate + NAD+ <=> 3-Phospho-D-glyceroyl phosphate + NADH + H+ (R01061, EC 1.2.1.12). Catalysed by glyceraldehyde 3-phosphate dehydrogenase (phosphorylating): gap (NV226_01760).
- alpha-D-Glucose 6-phosphate <=> beta-D-Glucose 6-phosphate (R02739, EC 5.3.1.9). Catalysed by glucose-6-phosphate isomerase: NV226_03100.
- 6-Phospho-D-gluconate <=> D-Ribulose 5-phosphate. 6-Phospho-D-gluconate + NADP+ <=> D-Ribulose 5-phosphate + CO2 + NADPH + H+ (R01528, EC 1.1.1.44). Catalysed by 6-phosphogluconate dehydrogenase: gnd (NV226_02880).
- 6-Phospho-D-gluconate <=> D-Ribulose 5-phosphate. 6-Phospho-D-gluconate + NAD+ <=> D-Ribulose 5-phosphate + CO2 + NADH + H+ (R10221, EC 1.1.1.343). Catalysed by 6-phosphogluconate dehydrogenase: gnd.
- alpha-D-Glucose 6-phosphate <=> beta-D-Fructose 6-phosphate (R02740, EC 5.3.1.9). Catalysed by glucose-6-phosphate isomerase: NV226_03100.
- alpha-D-Glucose 6-phosphate <=> D-Fructose 6-phosphate (R13199, EC 5.3.1.9). Catalysed by glucose-6-phosphate isomerase: NV226_03100.
- D-Glucose 6-phosphate <=> D-Fructose 6-phosphate (R00771, EC 5.3.1.9). Catalysed by glucose-6-phosphate isomerase: NV226_03100.
- Xanthosine 5'-phosphate <=> Xanthine. Xanthosine 5'-phosphate + Diphosphate <=> Xanthine + 5-Phospho-alpha-D-ribose 1-diphosphate (R02142, EC 2.4.2.8). Catalysed by hypoxanthine phosphoribosyltransferase: hpt (NV226_02525).
- Xanthosine <=> Xanthine. Xanthosine + Orthophosphate <=> Xanthine + alpha-D-Ribose 1-phosphate (R02297, EC 2.4.2.1). Catalysed by purine-nucleoside phosphorylase: deoD (NV226_00840).
- L-Asparagine <=> L-Aspartate. ATP + L-Aspartate + Ammonia <=> AMP + Diphosphate + L-Asparagine (R00483, EC 6.3.1.1). Catalysed by aspartate--ammonia ligase: asnA (NV226_01955).
